One subsystem of AGORA2 Anaerococcus prevotii DSM 20548, a genome-scale metabolic model of Anaerococcus prevotii DSM 20548, version 2.01: 13 reactions and 6 genes.

- Glyceraldehyde 3-phosphate + H+ + Pyruvate -> CO2 + 1-deoxy-D-xylulose 5-phosphate in the cytosol. 1-deoxy-D-xylulose 5-phosphate synthase (EC 4.1.3.37), no gene assigned. MetaNetX MNXR55306.
- 1-deoxy-D-xylulose 5-phosphate + H+ + NADPH -> 2-C-methyl-D-erythritol 4-phosphate + NADP+ in the cytosol. 1-deoxy-D-xylulose reductoisomerase (EC 1.1.1.267), no gene assigned.
- 2-C-methyl-D-erythritol 4-phosphate + CTP + H+ -> 4-(cytidine 5-diphospho)-2-C-methyl-D-erythritol + Diphosphate in the cytosol. 2-C-methyl-D-erythritol 4-phosphate cytidylyltransferase (EC 2.7.7.60), encoded by g.2043.peg.1295. MetaNetX MNXR69431.
- 4-(cytidine 5-diphospho)-2-C-methyl-D-erythritol + ATP -> 2-phospho-4-(cytidine 5-diphospho)-2-C-methyl-D-erythritol + ADP + H+ in the cytosol. 4-(cytidine 5-diphospho)-2-C-methyl-D-erythritol kinase (EC 2.7.1.148), encoded by g.2043.peg.1646. MetaNetX MNXR1102.
- 2-phospho-4-(cytidine 5-diphospho)-2-C-methyl-D-erythritol -> 2-C-methyl-D-erythritol 2,4-cyclodiphosphate + CMP in the cytosol. 2-C-methyl-D-erythritol 2,4-cyclodiphosphate synthase (EC 4.6.1.12), encoded by g.2043.peg.1378. MetaNetX MNXR3474.
- 2-C-methyl-D-erythritol 2,4-cyclodiphosphate + NADH -> 1-hydroxy-2-methyl-2-(E)-butenyl 4-diphosphate + H2O + NAD+ in the cytosol. 2C-methyl-D-erythritol 2,4 cyclodiphosphate dehydratase (EC 1.17.7.1), encoded by g.2043.peg.1626. MetaNetX MNXR55700.
- 1-hydroxy-2-methyl-2-(E)-butenyl 4-diphosphate + H+ + NADH -> Dimethylallyl diphosphate + H2O + NAD+ in the cytosol. 1-hydroxy-2-methyl-2-(E)-butenyl 4-diphosphate reductase (dmpp) (EC 1.17.1.2), encoded by g.2043.peg.444. MetaNetX MNXR68731.
- 1-hydroxy-2-methyl-2-(E)-butenyl 4-diphosphate + H+ + NADPH <-> Dimethylallyl diphosphate + H2O + NADP+ in the cytosol. 4-hydroxy-3-methylbut-2-enyl diphosphate reductase (NADP), reversible (EC 1.17.1.2), encoded by g.2043.peg.444. MetaNetX MNXR71767.
- 1-hydroxy-2-methyl-2-(E)-butenyl 4-diphosphate + H+ + NADH -> H2O + Isopentenyl diphosphate + NAD+ in the cytosol. 1-hydroxy-2-methyl-2-(E)-butenyl 4-diphosphate reductase (ipdp) (EC 1.17.1.2), encoded by g.2043.peg.444. MetaNetX MNXR55660.
- 2-trans,6-trans,10-trans-geranylgeranyl diphosphate(3-) + Isopentenyl diphosphate -> all-trans-Pentaprenyl diphosphate + Diphosphate in the cytosol. geranylgeranyltranstransferase (EC 2.5.1.81), encoded by g.2043.peg.920. MetaNetX MNXR71442.
- Isopentenyl diphosphate + all-trans-Pentaprenyl diphosphate -> all-trans-Hexaprenyl diphosphate + Diphosphate in the cytosol. trans-pentaprenyltranstransferase (EC 2.5.1.90), encoded by g.2043.peg.920. MetaNetX MNXR74519.
- all-trans-Hexaprenyl diphosphate + Isopentenyl diphosphate -> all-trans-Heptaprenyl diphosphate + Diphosphate in the cytosol. trans-hexaprenyltranstransferase (EC 2.5.1.30), encoded by g.2043.peg.920 and unknown gene. MetaNetX MNXR69238.
- 1-hydroxy-2-methyl-2-(E)-butenyl 4-diphosphate + H+ + NADPH -> H2O + Isopentenyl diphosphate + NADP+ in the cytosol. isopentenyl-diphosphateNAD(P)+ oxidoreductase (EC 1.17.1.2), encoded by g.2043.peg.444. MetaNetX MNXR57060.

Genes: g.2043.peg.1646, g.2043.peg.444, g.2043.peg.920, g.2043.peg.1626, g.2043.peg.1378, g.2043.peg.1295

Subsystem: Terpenoid backbone biosynthesis